bin_15_operams (gzampieri/coco_paper): Cofactor and Prosthetic Group Biosynthesis
Organism: an organism or community that the file does not name
112 reactions and 75 genes.
The model file names no subsystems; reactions are grouped by the subsystem or pathway that their identifiers have in BiGG, VMH, KEGG or MetaCyc, so a group may be only a fragment of its pathway.

reaction | equation | compartment | EC | gene rule | PMID
4-amino-4-deoxychorismate synthase | Chorismate + L-Glutamine -> 4-amino-4-deoxychorismate + L-Glutamate | cytosol | 2.6.1.85 | bin_15_operams__4_60 | -
4-aminobenzoate synthase | 4-amino-4-deoxychorismate -> 4-Aminobenzoate + H+ + Pyruvate | cytosol | 4.1.3.38 | bin_15_operams__27_126 | -
Dihydropteroate synthase | 4-Aminobenzoate + 6-hydroxymethyl-dihydropterin pyrophosphate -> Dihydropteroate + Diphosphate | cytosol | 2.5.1.15 | bin_15_operams__2_286 | -
Dihydrofolate synthase | ATP + Dihydropteroate + L-Glutamate -> ADP + 7,8-Dihydrofolate + H+ + Phosphate | cytosol | 6.3.2.17 | bin_15_operams__6_67 | -
Dihydrofolate reductase | 7,8-Dihydrofolate + H+ + NADPH <-> NADP+ + 5,6,7,8-Tetrahydrofolate | cytosol | 1.5.1.3 | - | -
1-deoxy-D-xylulose 5-phosphate synthase | Glyceraldehyde 3-phosphate + H+ + Pyruvate -> CO2 + 1-deoxy-D-xylulose 5-phosphate | cytosol | 2.2.1.7 | bin_15_operams__27_154 | -
1-deoxy-D-xylulose reductoisomerase | 1-deoxy-D-xylulose 5-phosphate + H+ + NADPH -> 2-C-methyl-D-erythritol 4-phosphate + NADP+ | cytosol | 1.1.1.267 | bin_15_operams__4_108 | -
2-C-methyl-D-erythritol 4-phosphate cytidylyltransferase | 2-C-methyl-D-erythritol 4-phosphate + CTP + H+ -> 4-(cytidine 5'-diphospho)-2-C-methyl-D-erythritol + Diphosphate | cytosol | 2.7.7.60 | bin_15_operams__13_16 | -
4-(cytidine 5'-diphospho)-2-C-methyl-D-erythritol kinase | 4-(cytidine 5'-diphospho)-2-C-methyl-D-erythritol + ATP -> 2-phospho-4-(cytidine 5'-diphospho)-2-C-methyl-D-erythritol + ADP + H+ | cytosol | 2.7.1.148 | bin_15_operams__7_135 | -
2-C-methyl-D-erythritol 2,4-cyclodiphosphate synthase | 2-phospho-4-(cytidine 5'-diphospho)-2-C-methyl-D-erythritol -> 2-C-methyl-D-erythritol 2,4-cyclodiphosphate + CMP | cytosol | 4.6.1.12 | bin_15_operams__13_16 | -
2C-methyl-D-erythritol 2,4 cyclodiphosphate dehydratase | 2-C-methyl-D-erythritol 2,4-cyclodiphosphate + NADH -> 1-hydroxy-2-methyl-2-(E)-butenyl 4-diphosphate + H2O + NAD+ | cytosol | - | bin_15_operams__2_35 | -
1-hydroxy-2-methyl-2-(E)-butenyl 4-diphosphate reductase (dmpp) | H+ + 1-hydroxy-2-methyl-2-(E)-butenyl 4-diphosphate + NADH -> Dimethylallyl diphosphate + H2O + NAD+ | cytosol | 1.17.1.2 | bin_15_operams__27_362 or bin_15_operams__8_23 | -
Dimethylallyltranstransferase | Dimethylallyl diphosphate + Isopentenyl diphosphate -> Geranyl diphosphate + Diphosphate | cytosol | 2.5.1.1 | bin_15_operams__27_153 | -
Geranyltranstransferase | Geranyl diphosphate + Isopentenyl diphosphate -> Farnesyl diphosphate + Diphosphate | cytosol | 2.5.1.10 | bin_15_operams__27_153 or bin_15_operams__8_24 | -
Octaprenyl pyrophosphate synthase | Farnesyl diphosphate + 5 Isopentenyl diphosphate -> All-trans-Octaprenyl diphosphate + 5 Diphosphate | cytosol | 2.5.1.90 | - | -
1,4-dihydroxy-2-naphthoate octaprenyltransferase | 1,4-Dihydroxy-2-naphthoate + H+ + All-trans-Octaprenyl diphosphate -> 2-Demethylmenaquinol 8 + CO2 + Diphosphate | cytosol | 2.5.1.74 | bin_15_operams__20_12 | -
S-adenosylmethione:2-demthylmenaquinole methyltransferase (menaquinone 8) | 2-Demethylmenaquinol 8 + S-Adenosyl-L-methionine -> S-Adenosyl-L-homocysteine + H+ + Menaquinol 8 | cytosol | 2.1.1.163 | bin_15_operams__6_27 | -
Undecaprenyl diphosphate synthase | Farnesyl diphosphate + 8 Isopentenyl diphosphate -> 8 Diphosphate + Undecaprenyl diphosphate | cytosol | 2.5.1, 2.5.1.31, 2.5.1. | bin_15_operams__4_111 | -
1-hydroxy-2-methyl-2-(E)-butenyl 4-diphosphate reductase (ipdp) | H+ + 1-hydroxy-2-methyl-2-(E)-butenyl 4-diphosphate + NADH -> H2O + Isopentenyl diphosphate + NAD+ | cytosol | 1.17.1.2 | bin_15_operams__27_362 or bin_15_operams__8_23 | -
Pyridoxine 5'-phosphate synthase | 1-deoxy-D-xylulose 5-phosphate + NAD+ + O-Phospho-4-hydroxy-L-threonine -> CO2 + H+ + 2 H2O + NADH + Pyridoxine 5'-phosphate + Phosphate | cytosol | - | - | -
Pyridoxine 5'-phosphate oxidase | O2 + Pyridoxine 5'-phosphate -> Hydrogen peroxide + Pyridoxal 5'-phosphate | cytosol | 1.4.3.5 | bin_15_operams__10_47 | -
D-alanine transaminase | D-Alanine + Pyridoxal 5'-phosphate -> Pyridoxamine 5'-phosphate + Pyruvate | cytosol | - | - | -
Hypothetical enyme | H2O + Pyridoxamine 5'-phosphate -> Phosphate + Pyridoxamine | cytosol | 3.1.3.74 | bin_15_operams__1_166 | -
Pyridoxamine kinase | ATP + Pyridoxamine -> ADP + H+ + Pyridoxamine 5'-phosphate | cytosol | 2.7.1.35 | - | -
Pyridoxamine 5'-phosphate oxidase | H2O + O2 + Pyridoxamine 5'-phosphate -> Hydrogen peroxide + Ammonium + Pyridoxal 5'-phosphate | cytosol | 1.4.3.5 | bin_15_operams__10_47 | -
Pyridoxal 5-phosphate phosphatase | H2O + Pyridoxal 5'-phosphate -> Phosphate + Pyridoxal | cytosol | 3.1.3.74 | bin_15_operams__10_111 or bin_15_operams__1_166 or bin_15_operams__6_115 | -
Pyridoxal kinase | ATP + Pyridoxal -> ADP + H+ + Pyridoxal 5'-phosphate | cytosol | 2.7.1.35 | - | -
Pyridoxine 5-phosphate phosphatase | H2O + Pyridoxine 5'-phosphate -> Phosphate + Pyridoxine | cytosol | 3.1.3.74 | bin_15_operams__1_166 or bin_15_operams__6_115 | -
Glutamyl-tRNA synthetase | ATP + L-Glutamate + TRNA (Glu) -> AMP + L-Glutamyl-tRNA(Glu) + Diphosphate | cytosol | 6.1.1.24 | bin_15_operams__1_173 | -
Glutamyl-tRNA reductase | L-Glutamyl-tRNA(Glu) + H+ + NADPH -> L-Glutamate 1-semialdehyde + NADP+ + TRNA (Glu) | cytosol | 1.2.1.70 | - | -
Glutamate-1-semialdehyde aminotransferase | L-Glutamate 1-semialdehyde <-> 5-Amino-4-oxopentanoate | cytosol | 5.4.3.8 | bin_15_operams__2_76 or bin_15_operams__4_205 | -
Porphobilinogen synthase | 2 5-Amino-4-oxopentanoate -> H+ + 2 H2O + Porphobilinogen | cytosol | 4.2.1.24 | - | -
Hydroxymethylbilane synthase | H2O + 4 Porphobilinogen -> Hydroxymethylbilane + 4 Ammonium | cytosol | 4.3.1.8 | - | -
Uroporphyrinogen-III synthase | Hydroxymethylbilane -> H2O + Uroporphyrinogen III | cytosol | 4.2.1.75 | - | -
Uroporphyrinogen decarboxylase (uroporphyrinogen III) | 4 H+ + Uroporphyrinogen III -> 4 CO2 + Coproporphyrinogen III | cytosol | 4.1.1.37 | bin_15_operams__14_45 | -
Coproporphyrinogen oxidase (O2 required) | Coproporphyrinogen III + 2 H+ + O2 -> 2 CO2 + 2 H2O + Protoporphyrinogen IX | cytosol | 1.3.3.3 | bin_15_operams__3_98 | -
Protoporphyrinogen oxidase (aerobic) | 1.5 O2 + Protoporphyrinogen IX -> 3 H2O + Protoporphyrin | cytosol | 1.3.3.4 | bin_15_operams__15_60 | -
Ferrochelatase | Fe2+ + Protoporphyrin -> 2 H+ + Protoheme | cytosol | 4.99.1.1 | - | -
Oxygen Independent coproporphyrinogen-III oxidase | 2 S-Adenosyl-L-methionine + Coproporphyrinogen III -> 2 CO2 + 2 5'-Deoxyadenosine + 2 L-Methionine + Protoporphyrinogen IX | cytosol | 1.3.99.22 | bin_15_operams__3_98 | -
5'-deoxyadenosine nuclosidase | 5'-Deoxyadenosine + H2O -> 5'-deoxyribose + Adenine | cytosol | - | - | -
O-Phospho-4-hydroxy-L-threonine:2-oxoglutarate aminotransferase | L-Glutamate + 2-Oxo-3-hydroxy-4-phosphobutanoate <-> 2-Oxoglutarate + O-Phospho-4-hydroxy-L-threonine | cytosol | 2.6.1.52 | - | -
Aspartate 1-decarboxylase | L-Aspartate + H+ -> Beta-Alanine + CO2 | cytosol | 4.1.1.15 | bin_15_operams__6_143 | -
Pantothenate synthase | Beta-Alanine + ATP + (R)-Pantoate -> AMP + H+ + (R)-Pantothenate + Diphosphate | cytosol | 6.3.2.1 | bin_15_operams__27_360 or bin_15_operams__6_144 | -
Pantothenate kinase | ATP + (R)-Pantothenate -> D-4'-Phosphopantothenate + ADP + H+ | cytosol | 2.7.1.33 | bin_15_operams__21_16 or bin_15_operams__2_241 | -
Phosphopantothenate-cysteine ligase | D-4'-Phosphopantothenate + CTP + L-Cysteine -> N-((R)-4-Phosphopantothenoyl)-L-cysteine + CMP + H+ + Diphosphate | cytosol | 6.3.2.5 | bin_15_operams__21_17 | -
Phosphopantothenoylcysteine decarboxylase | N-((R)-4-Phosphopantothenoyl)-L-cysteine + H+ -> CO2 + Pantetheine 4'-phosphate | cytosol | 4.1.1.36 | bin_15_operams__21_17 | -
Pantetheine-phosphate adenylyltransferase | ATP + H+ + Pantetheine 4'-phosphate -> Dephospho-CoA + Diphosphate | cytosol | 2.7.7.3 | bin_15_operams__4_154 | -
Dephospho-CoA kinase | ATP + Dephospho-CoA -> ADP + CoA + H+ | cytosol | 2.7.1.24 | bin_15_operams__4_215 | -
L-aspartate oxidase | L-Aspartate + Ubiquinone-8 -> H+ + Iminoaspartate + Ubiquinol-8 | cytosol | - | bin_15_operams__1_227 | -
Quinolinate synthase | Dihydroxyacetone phosphate + Iminoaspartate -> 2 H2O + Phosphate + Quinolinate | cytosol | 2.5.1.72 | bin_15_operams__8_39 | -
Nicotinate-nucleotide diphosphorylase (carboxylating) | 2 H+ + 5-Phospho-alpha-D-ribose 1-diphosphate + Quinolinate -> CO2 + Nicotinate D-ribonucleotide + Diphosphate | cytosol | 2.4.2.19 | bin_15_operams__1_228 | -
L-aspartate oxidase | L-Aspartate + Menaquinone 8 -> H+ + Iminoaspartate + Menaquinol 8 | cytosol | - | bin_15_operams__1_227 | -
L-aspartate oxidase | L-Aspartate + Fumarate -> H+ + Iminoaspartate + Succinate | cytosol | 1.5.99 | bin_15_operams__1_227 | -
L-aspartate oxidase | L-Aspartate + O2 -> H+ + Hydrogen peroxide + Iminoaspartate | cytosol | 1.4.3.16 | bin_15_operams__1_227 | -
Biotin synthase | Dethiobiotin + 2 Sulfur <-> Biotin + Hydrogen sulfide | cytosol | 2.8.1.6 | - | -
3,4-Dihydroxy-2-butanone-4-phosphate synthase | D-Ribulose 5-phosphate -> 3,4-dihydroxy-2-butanone 4-phosphate + Formate + H+ | cytosol | 4.1.99.12 | bin_15_operams__13_14 | -
Riboflavin synthase | 4-(1-D-Ribitylamino)-5-aminouracil + 3,4-dihydroxy-2-butanone 4-phosphate -> 6,7-Dimethyl-8-(1-D-ribityl)lumazine + 2 H2O + Phosphate | cytosol | 2.5.1.78 | bin_15_operams__13_13 or bin_15_operams__13_15 or (bin_15_operams__13_13 and bin_15_operams__13_15) | -
Riboflavin synthase | 2 6,7-Dimethyl-8-(1-D-ribityl)lumazine -> 4-(1-D-Ribitylamino)-5-aminouracil + Riboflavin | cytosol | 2.5.1.9 | bin_15_operams__13_13 or (bin_15_operams__13_13 and bin_15_operams__13_15) | -
Riboflavin kinase | ATP + Riboflavin -> ADP + FMN + H+ | cytosol | 2.7.1.26 | bin_15_operams__4_97 | -
FMN adenylyltransferase | ATP + FMN + H+ -> FAD + Diphosphate | cytosol | 2.7.7.2 | bin_15_operams__4_97 | -
FMN reductase | FMN + H+ + NADH -> Reduced FMN + NAD+ | cytosol | 1.5.1.42 | bin_15_operams__2_214 | -
Erythrose 4-phosphate dehydrogenase | D-Erythrose 4-phosphate + H2O + NAD+ <-> 4-Phospho-D-erythronate + 2 H+ + NADH | cytosol | 1.2.1.72 | bin_15_operams__10_56 | -
Erythronate 4-phosphate (4per) dehydrogenase | 4-Phospho-D-erythronate + NAD+ <-> H+ + NADH + 2-Oxo-3-hydroxy-4-phosphobutanoate | cytosol | 1.1.1.290 | bin_15_operams__8_33 | -
GDP diphosphokinase | ATP + GDP -> AMP + H+ + Guanosine 3',5'-bis(diphosphate) | cytosol | 2.7.6.5 | bin_15_operams__21_7 or bin_15_operams__27_112 | -
Guanosine-3',5'-bis(diphosphate) 3'-diphosphatase | H2O + Guanosine 3',5'-bis(diphosphate) -> GDP + Diphosphate | cytosol | 3.1.7.2 | bin_15_operams__21_7 | -
Glutathione oxidoreductase | Oxidized glutathione + H+ + NADPH <-> 2 Reduced glutathione + NADP+ | cytosol | 1.8.1.7 | - | -
Formaldehyde glutathione ligase (spontaneous) | Formaldehyde + Reduced glutathione <-> Hydroxymethylglutathione | cytosol | 4.4.1.22 | none (spontaneous) | -
Formaldehyde dehydrogenase | Hydroxymethylglutathione + NAD+ <-> S-Formylglutathione + H+ + NADH | cytosol | 1.1.1, 1.1.1.284 | - | -
S-Formylglutathione hydralase | S-Formylglutathione + H2O -> Formate + Reduced glutathione + H+ | cytosol | 3.1.2.12 | bin_15_operams__2_231 | -
Glutathione hydralase (periplasmic) | Reduced glutathione + H2O -> Cys-Gly + L-Glutamate | periplasm | 3.4.19, 3.4.19.13 | bin_15_operams__6_26 | -
GTP cyclohydrolase I | GTP + H2O -> 2-Amino-4-hydroxy-6-(erythro-1,2,3-trihydroxypropyl)dihydropteridine triphosphate + Formate + H+ | cytosol | 3.5.4.16 | bin_15_operams__1_209 or bin_15_operams__8_55 | -
Dihydroneopterin triphosphate pyrophosphatase | 2-Amino-4-hydroxy-6-(erythro-1,2,3-trihydroxypropyl)dihydropteridine triphosphate + H2O -> Dihydroneopterin monophosphate + H+ + Diphosphate | cytosol | 3.6.1.67 | bin_15_operams__28_18 or bin_15_operams__3_85 | -
Dihydroneopterin monophosphate dephosphorylase | Dihydroneopterin monophosphate + H2O -> Dihydroneopterin + Phosphate | cytosol | 3.6.1.- | bin_15_operams__3_85 | -
Dihydroneopterin aldolase reversible | Dihydroneopterin <-> 6-hydroxymethyl dihydropterin + Glycolaldehyde | cytosol | 4.1.2.25 | - | -
6-hydroxymethyl-dihydropterin pyrophosphokinase | 6-hydroxymethyl dihydropterin + ATP -> 6-hydroxymethyl-dihydropterin pyrophosphate + AMP + H+ | cytosol | 2.7.6.3 | bin_15_operams__2_287 | -
GTP cyclohydrolase II (25drapp) | GTP + 3 H2O -> 2,5-Diamino-6-(ribosylamino)-4-(3H)-pyrimidinone 5'-phosphate + Formate + 2 H+ + Diphosphate | cytosol | 3.5.4.25 | bin_15_operams__13_14 | -
Diaminohydroxyphosphoribosylaminopryrimidine deaminase (25drapp) | 2,5-Diamino-6-(ribosylamino)-4-(3H)-pyrimidinone 5'-phosphate + H+ + H2O -> 5-Amino-6-(5'-phosphoribosylamino)uracil + Ammonium | cytosol | 3.5.4.26 | bin_15_operams__13_12 | -
5-amino-6-(5-phosphoribosylamino)uracil reductase | 5-Amino-6-(5'-phosphoribosylamino)uracil + H+ + NADPH -> 5-Amino-6-(5'-phosphoribitylamino)uracil + NADP+ | cytosol | 1.1.1.193 | bin_15_operams__13_12 | -
Pyrimidine phosphatase | 5-Amino-6-(5'-phosphoribitylamino)uracil + H2O -> 4-(1-D-Ribitylamino)-5-aminouracil + Phosphate | cytosol | 3.1.3.- | - | -
GTP diphosphokinase | ATP + GTP -> AMP + Guanosine 3'-diphosphate 5'-triphosphate + H+ | cytosol | 2.7.6.5 | bin_15_operams__1_12 or bin_15_operams__27_112 | -
Guanosine 3'-diphosphate 5'-triphosphate 3'-diphosphatase | Guanosine 3'-diphosphate 5'-triphosphate + H2O -> GTP + Diphosphate | cytosol | 3.1.7.2 | bin_15_operams__21_7 | -
Hydroxyethylthiazole kinase | 4-Methyl-5-(2-hydroxyethyl)-thiazole + ATP -> 4-Methyl-5-(2-phosphoethyl)-thiazole + ADP + H+ | cytosol | 2.7.1.50 | bin_15_operams__5_17 | -
Thiamine-phosphate diphosphorylase | 2-Methyl-4-amino-5-hydroxymethylpyrimidine diphosphate + 4-Methyl-5-(2-phosphoethyl)-thiazole + H+ -> Diphosphate + Thiamin monophosphate | cytosol | 2.5.1.3 | - | -
Thiamine-phosphate kinase | ATP + Thiamin monophosphate -> ADP + Thiamine diphosphate | cytosol | 2.7.4.16 | bin_15_operams__5_16 | -
Thiamin pyrophosphatase | H2O + Thiamine diphosphate -> H+ + Phosphate + Thiamin monophosphate | cytosol | 3.6.1.15 | bin_15_operams__13_10 | -
Acidphosphatase | 2 H2O + Thiamine diphosphate -> H+ + 2 Phosphate + Thiamin | cytosol | 3.1.3.2 | - | -
Hydroxymethylpyrimidine kinase (ATP) | 4-Amino-5-hydroxymethyl-2-methylpyrimidine + ATP -> 4-Amino-2-methyl-5-phosphomethylpyrimidine + ADP + H+ | cytosol | 2.7.1.49 | bin_15_operams__5_15 | -
Phosphomethylpyrimidine kinase | 4-Amino-2-methyl-5-phosphomethylpyrimidine + ATP -> 2-Methyl-4-amino-5-hydroxymethylpyrimidine diphosphate + ADP | cytosol | 2.7.4.7 | bin_15_operams__5_15 | -
2-Methyl-4-amino-5-hydroxymethylpyrimidine diphosphatase | 2-Methyl-4-amino-5-hydroxymethylpyrimidine diphosphate + H2O -> 4-Amino-2-methyl-5-phosphomethylpyrimidine + H+ + Phosphate | cytosol | - | bin_15_operams__10_111 or bin_15_operams__13_10 | -
Lipoyl(octanoyl) transferase | H+ + Octanoyl-ACP (n-C8:0ACP) -> Acyl carrier protein + Octanoate (protein bound) | cytosol | - | bin_15_operams__10_4 | -
Lipoate synthase | [4Fe-4S] iron-sulfur cluster + 2 S-Adenosyl-L-methionine + H+ + NAD+ + Octanoate (protein bound) -> [2Fe-2S] iron-sulfur cluster + 2 5'-Deoxyadenosine + 2 Fe2+ + Lipoate (protein bound) + 2 L-Methionine + NADH | cytosol | - | bin_15_operams__10_16 | -
Biotin synthase | [2Fe-2S] iron-sulfur cluster + S-Adenosyl-L-methionine + Dethiobiotin -> [2Fe-1S] desulfurated iron-sulfur cluster + Biotin + 5'-Deoxyadenosine + H+ + L-Methionine | cytosol | - | - | -
ISC [2Fe-2S] regeneration | [2Fe-1S] desulfurated iron-sulfur cluster + IscS with bound sulfur + IscU scaffold protein -> 4 H+ + IscS sulfur acceptor protein + IscU with bound [2Fe-2S] cluster | cytosol | - | bin_15_operams__4_79 | -
ISC Cysteine desulfuration | L-Cysteine + IscS sulfur acceptor protein -> L-Alanine + IscS with bound sulfur | cytosol | - | bin_15_operams__4_79 | -
ISC [2Fe-2S] Synthesis II | FADH2 + 2 Fe2+ + 2 IscS with bound sulfur + IscU with bound [2Fe-2S] cluster -> FAD + 6 H+ + 2 IscS sulfur acceptor protein + IscU with two bound [2Fe-2S] clusters | cytosol | - | bin_15_operams__4_79 | -
ISC [4Fe-4S] Reduction | FADH2 + 2 H+ + IscU with two bound [2Fe-2S] clusters -> FAD + IscU with bound [4Fe-4S] cluster | cytosol | - | bin_15_operams__4_79 | -
ISC [4Fe-4S] Transfer | 4 H+ + IscU with bound [4Fe-4S] cluster -> [4Fe-4S] iron-sulfur cluster + IscU scaffold protein | cytosol | - | bin_15_operams__4_79 | -
ISC [2Fe-2S] Transfer | 4 H+ + IscU with bound [2Fe-2S] cluster -> [2Fe-2S] iron-sulfur cluster + IscU scaffold protein | cytosol | - | bin_15_operams__4_79 | -
SUF [2Fe-2S] regeneration | [2Fe-1S] desulfurated iron-sulfur cluster + ATP + H2O + SufBCD scaffold complex + SufSE with bound sulfur -> ADP + 5 H+ + Phosphate + SufBCD with bound [2Fe-2S] cluster + SufSE sulfur acceptor complex | cytosol | - | bin_15_operams__10_91 or (bin_15_operams__10_91 and bin_15_operams__1_231) or (bin_15_operams__10_91 and bin_15_operams__10_92 and bin_15_operams__10_93) or (bin_15_operams__10_91 and bin_15_operams__10_93 and bin_15_operams__1_231) | -
SUF [2Fe-2S] Synthesis II | ATP + FADH2 + 2 Fe2+ + H2O + SufBCD with bound [2Fe-2S] cluster + 2 SufSE with bound sulfur -> ADP + FAD + 7 H+ + Phosphate + SufBCD with two bound [2Fe-2S] clusters + 2 SufSE sulfur acceptor complex | cytosol | - | bin_15_operams__10_91 or (bin_15_operams__10_91 and bin_15_operams__1_231) or (bin_15_operams__10_91 and bin_15_operams__10_92 and bin_15_operams__10_93) or (bin_15_operams__10_91 and bin_15_operams__10_93 and bin_15_operams__1_231) | -
SUF [4Fe-4S] Reduction | FADH2 + 2 H+ + SufBCD with two bound [2Fe-2S] clusters -> FAD + SufBCD with bound [4Fe-4S] cluster | cytosol | - | bin_15_operams__10_91 or (bin_15_operams__10_91 and bin_15_operams__10_92) or (bin_15_operams__10_91 and bin_15_operams__1_231) | -
SUF [4Fe-4S] Transfer | 4 H+ + SufBCD with bound [4Fe-4S] cluster -> [4Fe-4S] iron-sulfur cluster + SufBCD scaffold complex | cytosol | - | bin_15_operams__10_91 and bin_15_operams__1_231 | -
SUF Cysteine desulfuration | L-Cysteine + SufSE sulfur acceptor complex -> L-Alanine + SufSE with bound sulfur | cytosol | - | bin_15_operams__10_93 | -
SUF [2Fe-2S] Transfer | 4 H+ + SufBCD with bound [2Fe-2S] cluster -> [2Fe-2S] iron-sulfur cluster + SufBCD scaffold complex | cytosol | - | bin_15_operams__10_91 and bin_15_operams__1_231 | -
3-methyl-2-oxobutanoate hydroxymethyltransferase | 3-Methyl-2-oxobutanoate + H2O + 5,10-Methylenetetrahydrofolate -> 2-Dehydropantoate + 5,6,7,8-Tetrahydrofolate | cytosol | 2.1.2.11 | bin_15_operams__2_36 or bin_15_operams__6_145 | -
2-dehydropantoate 2-reductase | 2-Dehydropantoate + H+ + NADPH -> NADP+ + (R)-Pantoate | cytosol | 1.1.1.169 | bin_15_operams__10_38 | -
NAD diphosphatase | H2O + NAD+ -> AMP + 2 H+ + NMN | cytosol | 3.6.1.9 | bin_15_operams__6_76 | -
Nicotinamide-nucleotide adenylyltransferase | ATP + H+ + NMN -> NAD+ + Diphosphate | cytosol | 2.7.7.18 | bin_15_operams__6_41 | -
NAD kinase | ATP + NAD+ -> ADP + H+ + NADP+ | cytosol | 2.7.1.23 | bin_15_operams__27_156 | -
NAD synthase (nh3) | ATP + Deamino-NAD+ + Ammonium -> AMP + H+ + NAD+ + Diphosphate | cytosol | 6.3.1.5 | bin_15_operams__1_158 or bin_15_operams__4_11 | -
Naphthoate synthase | O-Succinylbenzoyl-CoA -> CoA + 1,4-Dihydroxy-2-naphthoate | cytosol | 4.1.3.36 | - | -
Ribosylnicotinamide kinase | ATP + N Ribosylnicotinamide C11H15N2O5 -> ADP + H+ + NMN | cytosol | 2.7.1.22 | bin_15_operams__20_17 | -

Genes: bin_15_operams__10_111, bin_15_operams__13_10, bin_15_operams__27_126, bin_15_operams__4_60, bin_15_operams__6_27, bin_15_operams__13_12, bin_15_operams__6_143, bin_15_operams__1_227, bin_15_operams__7_135, bin_15_operams__3_98, bin_15_operams__13_14, bin_15_operams__6_67, bin_15_operams__20_12, bin_15_operams__2_286, bin_15_operams__27_153, bin_15_operams__27_362, bin_15_operams__8_23, bin_15_operams__3_85, bin_15_operams__28_18, bin_15_operams__4_215, bin_15_operams__10_38, bin_15_operams__4_108, bin_15_operams__27_154, bin_15_operams__10_56, bin_15_operams__4_97, bin_15_operams__2_214, bin_15_operams__2_76, bin_15_operams__4_205, bin_15_operams__21_7, bin_15_operams__27_112, bin_15_operams__1_173, bin_15_operams__8_24, bin_15_operams__6_26, bin_15_operams__1_209, bin_15_operams__8_55, bin_15_operams__1_12, bin_15_operams__5_17, bin_15_operams__5_15, bin_15_operams__2_287, bin_15_operams__1_166, bin_15_operams__4_79, bin_15_operams__10_4, bin_15_operams__10_16, bin_15_operams__2_35, bin_15_operams__13_16, bin_15_operams__2_36, bin_15_operams__6_145, bin_15_operams__6_76, bin_15_operams__27_156, bin_15_operams__1_158, bin_15_operams__4_11, bin_15_operams__6_41, bin_15_operams__1_228, bin_15_operams__27_360, bin_15_operams__6_144, bin_15_operams__10_47, bin_15_operams__6_115, bin_15_operams__8_33, bin_15_operams__21_16, bin_15_operams__2_241, bin_15_operams__21_17, bin_15_operams__15_60, bin_15_operams__4_154, bin_15_operams__8_39, bin_15_operams__13_13, bin_15_operams__13_15, bin_15_operams__20_17, bin_15_operams__10_91, bin_15_operams__1_231, bin_15_operams__10_92, bin_15_operams__10_93, bin_15_operams__2_231, bin_15_operams__5_16, bin_15_operams__4_111, bin_15_operams__14_45